C_scindens_ATCC35704 (cumbof/muODE): pyruvate fermentation to acetoin III
Organism: an organism or community that the file does not name
3 reactions and 2 genes.

1. pyruvate:thiamin diphosphate acetaldehydetransferase (decarboxylating), EC 2.2.1.6
   H+ + Pyruvate + TPP => CO2 + 2-Hydroxyethyl-ThPP  (cytosol)
   Genes: CP036170_1_2787 or CP036170_1_3329
   KEGG R00014; MetaNetX MNXR102428

2. 4-Methyl-2-oxopentanoate decarboxylase, EC 4.1.1.72
   H+ + 4MOP => CO2 + 3-Methylbutanal  (cytosol)
   MetaNetX MNXR95033

3. pyruvate decarboxylase (acetoin-forming)
   H+ + Pyruvate + Acetaldehyde => CO2 + ACTN  (cytosol)
   Genes: CP036170_1_2787
   MetaNetX MNXR123129

Genes: CP036170_1_2787, CP036170_1_3329